AGORA2 Streptococcus mutans G123: Flavonoid, isoflavonoid, and polyphenol metabolism
Organism: Streptococcus mutans G123
15 reactions and 11 genes.

1. S-Adenosyl-L-methionine:zymosterol C-methyltransferase (AMZMT)
   S-Adenosyl-L-methionine + zymosterol <-> S-Adenosyl-L-homocysteine + Fecosterol + H+  (cytosol)
   Genes: I6L88_RS04600 [WP_002264319.1] or SMU61_RS06060

2. S-Adenosyl-L-methionine: Cycloartenol Methyltransferase (CARTNLMT)
   S-Adenosyl-L-methionine + Cycloartenol <-> 24-Methylenecycloartanol + S-Adenosyl-L-homocysteine + H+  (cytosol)
   Genes: SMU61_RS06060 or I6L88_RS04600 [WP_002264319.1]

3. hydroxycinnamoyl-CoA:anthocyanidin 3,5-diglucoside 5-O-glucoside-6-O-hydroxycinnamoyltransferase (HCCOAHCLT)
   Caffeoyl-CoA + Pelargonidin 3,5-di-beta-D-glucoside <-> CoA + H+ + Pelargonidin 3-glucoside 5-caffeoylglucoside  (cytosol)
   Genes: SMU61_RS01130

4. hydroxycinnamoyl-CoA:anthocyanidin 3,5-diglucoside 5-O-glucoside-6-O-hydroxycinnamoyltransferase (HCCOAHCMLT)
   Caffeoyl-CoA + Delphinidin 3,5-diglucoside <-> CoA + Delphinidin 3-glucoside 5-caffoyl-glucoside + H+  (cytosol)
   Genes: SMU61_RS01130

5. hydroxycinnamoyl-CoA:anthocyanidin 3,5-diglucoside 5-O-glucoside-6-O-hydroxycinnamoyltransferase (HCCOAHCT)
   4-coumaroyl-CoA(4-) + Pelargonidin 3,5-di-beta-D-glucoside <-> Pelargonidin 3-O-beta-D-glucoside 5-O-(6-coumaroyl-beta-D-glucoside) + CoA  (cytosol)
   Genes: SMU61_RS01130

6. hydroxycinnamoyl-CoA:anthocyanidin 3,5-diglucoside 5-O-glucoside-6-O-hydroxycinnamoyltransferase (HCLCOAHCT)
   4-coumaroyl-CoA(4-) + Delphinidin 3,5-diglucoside <-> Delphinidin 3-O-beta-D-glucoside 5-O-(6-coumaroyl-beta-D-glucoside) + CoA  (cytosol)
   Genes: SMU61_RS01130

7. hydroxycinnamoyl-CoA:anthocyanidin 3,5-diglucoside 5-O-glucoside-6-O-hydroxycinnamoyltransferase (HCMLCOAHCLT)
   Caffeoyl-CoA + Cyanin <-> Cyanidin 3-glucoside 5-caffeoylglucoside + CoA + H+  (cytosol)
   Genes: SMU61_RS01130

8. hydroxycinnamoyl-CoA:anthocyanidin 3,5-diglucoside 5-O-glucoside-6-O-hydroxycinnamoyltransferase (HCMLCOAHCT)
   4-coumaroyl-CoA(4-) + Cyanin <-> Cyanidin 3-O-beta-D-glucoside 5-O-(6-coumaroyl-beta-D-glucoside) + CoA  (cytosol)
   Genes: SMU61_RS01130

9. (R)-mandelate:NAD+ 2-oxidoreductase (MNDLTOR)
   NAD+ + (R)-Mandelate <-> Benzoylformate + H+ + NADH  (cytosol)
   Genes: WP_002264294.1 or SMU61_RS05865

10. (R)-(+)-Citronellal:NAD+ Oxidoreductase (RCTRNLOR)
   H2O + NAD+ + (R)-(+)-Citronellal <-> Citronellate + 2 H+ + NADH  (cytosol)
   Genes: SMU61_RS05865 or WP_002264294.1

11. (S)-(-)-Citronellal:NAD+ Oxidoreductase (SCTRNLOR)
   H2O + NAD+ + (S)-3,7-Dimethyloct-6-enal <-> Citronellate + 2 H+ + NADH  (cytosol)
   Genes: SMU61_RS05865 or WP_002264294.1

12. thiomorpholine-3-carboxylate:NADP+ 5,6-oxidoreductase (TMCOR)
   NADP+ + Thiomorpholine 3-carboxylate <-> 3,4-Dehydrothiomorpholine-3-carboxylate + H+ + NADPH  (cytosol)
   Genes: I6L88_RS03975 [WP_002262251.1] or I6L88_RS09460 [WP_002263481.1] or WP_002276994.1

13. thiomorpholine-3-carboxylate:NAD+ 5,6-oxidoreductase (TMRPNCOR)
   NAD+ + Thiomorpholine 3-carboxylate <-> 3,4-Dehydrothiomorpholine-3-carboxylate + H+ + NADH  (cytosol)
   Genes: WP_002276994.1 or I6L88_RS09460 [WP_002263481.1] or I6L88_RS03975 [WP_002262251.1]

14. violaxanthin-neoxanthin isomerase (epoxide-opening) (VXNTHNNI)
   Violaxanthin <-> Neoxanthin  (cytosol)
   Genes: SMU61_RS03925 or WP_002273882.1 or WP_002283212.1

15. violaxanthin-neoxanthin isomerase (epoxide-opening) (VXTHNNXI)
   9-cis-Neoxanthin <-> 9-cis-Violaxanthin  (cytosol)
   Genes: WP_002283212.1 or WP_002273882.1 or SMU61_RS03925